One subsystem of Generated by homology with MetaCyc database (JunGeng/Microbiota-D3), a genome-scale metabolic model of Anaerobutyricum hallii DSM 3353: 7 reactions and 7 genes.

1. glutamate racemase, EC 5.1.1.3
   L-glutamate <-> D-glutamate  (system)
   Genes: murI [WP_044922953.1]
   Rhea 12816; KEGG R00260

2. UDP-N-acetylmuramoylalanine--D-glutamate ligase;UDP-N-acetylmuramoyl-L-alaninemdashD-glutamate ligase, EC 6.3.2.9
   ATP + UDP-N-acetyl-alpha-D-muramoyl-L-alanine + D-glutamate -> ADP + H+ + phosphate + UDP-N-acetyl-alpha-D-muramoyl-L-alanyl-D-glutamate  (system)
   Genes: murD [WP_005349181.1]
   Rhea 16430; KEGG R02783

3. UDP-N-acetylmuramoyl-L-alanyl-D-glutamatemdash2,6-diaminopimelate ligase;UDP-N-acetylmuramoyl-L-alanyl-D-glutamate--2,6-diaminopimelate ligase, EC 6.3.2.13
   ATP + meso-diaminopimelate + UDP-N-acetyl-alpha-D-muramoyl-L-alanyl-D-glutamate -> ADP + H+ + phosphate + UDP-N-acetyl-alpha-D-muramoyl-L-alanyl-gamma-D-glutamyl-meso-2,6-diaminopimelate  (system)
   Genes: KDJ91_RS03445 [WP_005349127.1]
   Rhea 23677; KEGG R02788

4. D-alanine-D-alanine ligase;D-alaninemdashD-alanine ligase;D-alanine--D-alanine ligase;D-alanine:D-alanine ligase, EC 6.3.2.4
   ATP + 2 D-alanine -> ADP + D-alanyl-D-alanine + H+ + phosphate  (system)
   Genes: KDJ91_RS00700 [WP_005349282.1]
   Rhea 11224; KEGG R01150

5. UDP-N-acetylglucosamine 1-carboxyvinyltransferase;UDP-N-acetylglucosamine enolpyruvyl transferase, EC 2.5.1.7
   phosphoenolpyruvate + UDP-N-acetyl-alpha-D-glucosamine -> phosphate + UDP-N-acetyl-alpha-D-glucosamine-enolpyruvate  (system)
   Genes: KDJ91_RS13725 [WP_005348964.1]
   Rhea 18682; KEGG R00660

6. UDP-N-acetylenolpyruvylglucosamine reductase;UDP-N-acetylenolpyruvoylglucosamine reductase, EC 1.3.1.98
   NADPH + H+ + UDP-N-acetyl-alpha-D-glucosamine-enolpyruvate -> NADP+ + UDP-N-acetyl-alpha-D-muramate  (system)
   Genes: murB [WP_022169843.1]
   Rhea 12250; KEGG R03192

7. UDP-N-acetylmuramatemdashL-alanine ligase;UDP-N-acetylmuramate--L-alanine ligase;UDP-N-acetylmuramoyl--L-alanine ligase, EC 6.3.2.8
   ATP + L-alanine + UDP-N-acetyl-alpha-D-muramate -> ADP + UDP-N-acetyl-alpha-D-muramoyl-L-alanine + H+ + phosphate  (system)
   Genes: murC [WP_044923112.1]
   Rhea 23373; KEGG R03193

Genes: murI, KDJ91_RS00700, murB, KDJ91_RS13725, KDJ91_RS03445, murD, murC

Subsystem: UDP-N-acetylmuramoyl-pentapeptide biosynthesis I (meso-diaminopimelate containing)